Transport, Inner Membrane in Escherichia coli str. K-12 substr. MG1655 (part 2 of 2)
Subsystem of ecModel of iML1515 (HanhanXioyoge/ECOMAP), a genome-scale metabolic model of Escherichia coli str. K-12 substr. MG1655. It holds 333 reactions and 161 genes.
The model file names no subsystems; reactions are grouped by the subsystem or pathway that their identifiers have in BiGG, VMH, KEGG or MetaCyc, so a group may be only a fragment of its pathway.

164. L-valine transport out via proton antiport (periplasm)
   H+ [periplasm] + L-Valine [cytosol] => H+ [cytosol] + L-Valine [periplasm]
   Genes: (ygaH [b2683] and ygaZ [b2682]) or yjeH [b4141]

165. L-valine reversible transport via proton symport (periplasm)
   L-Valine [periplasm] + H+ [periplasm] => H+ [cytosol] + L-Valine [cytosol]
   Genes: brnQ [b0401]
   MetaNetX MNXR105188

166. Xanthosine transport via proton symport (periplasm)
   H+ [periplasm] + Xanthosine [periplasm] => H+ [cytosol] + Xanthosine [cytosol]
   Genes: xapB [b2406]
   MetaNetX MNXR105246

167. Xanthosine transport via proton symport (periplasm) (reversible)
   H+ [cytosol] + Xanthosine [cytosol] => H+ [periplasm] + Xanthosine [periplasm]
   Genes: xapB [b2406]
   MetaNetX MNXR105246

168. Acetoacetate transport via proton symport  (periplasm)
   H+ [periplasm] + Acetoacetate [periplasm] => H+ [cytosol] + Acetoacetate [cytosol]
   Genes: atoE [b2223]
   MetaNetX MNXR95207

169. Acetoacetate transport via proton symport  (periplasm) (reversible)
   H+ [cytosol] + Acetoacetate [cytosol] => H+ [periplasm] + Acetoacetate [periplasm]
   Genes: atoE [b2223]
   MetaNetX MNXR95207

170. L-arabinose transport via proton symport (periplasm)
   H+ [periplasm] + L-Arabinose [periplasm] => H+ [cytosol] + L-Arabinose [cytosol]
   Genes: araE [b2841]
   MetaNetX MNXR95936

171. L-arabinose transport via proton antiport (periplasm)
   H+ [periplasm] + L-Arabinose [cytosol] => H+ [cytosol] + L-Arabinose [periplasm]
   Genes: ydeA [b1528]
   MetaNetX MNXR95937

172. L-arabinose transport via proton symport (periplasm) (reversible)
   H+ [cytosol] + L-Arabinose [cytosol] => H+ [periplasm] + L-Arabinose [periplasm]
   Genes: araE [b2841]
   MetaNetX MNXR95936

173. Dihydroxyacetone transport via facilitated diffusion (periplasm)
   Dihydroxyacetone [periplasm] => Dihydroxyacetone [cytosol]
   MetaNetX MNXR97367

174. Dihydroxyacetone transport via facilitated diffusion (periplasm) (reversible)
   Dihydroxyacetone [cytosol] => Dihydroxyacetone [periplasm]
   MetaNetX MNXR97367

175. Arginine/agmatine antiport (periplasm)
   Agmatine [cytosol] + L-Arginine [periplasm] => L-Arginine [cytosol] + Agmatine [periplasm]
   Genes: adiC [b4115]
   MetaNetX MNXR95938

176. Arginine/agmatine antiport (periplasm) (reversible)
   L-Arginine [cytosol] + Agmatine [periplasm] => Agmatine [cytosol] + L-Arginine [periplasm]
   Genes: adiC [b4115]
   MetaNetX MNXR95938

177. Arginine/ornithine antiporter (periplasm)
   Ornithine [cytosol] + L-Arginine [periplasm] => L-Arginine [cytosol] + Ornithine [periplasm]
   Genes: ydgI [b1605]
   MetaNetX MNXR95946

178. L-arginine transport out via proton antiport (cytoplasm to periplasm)
   L-Arginine [cytosol] + H+ [periplasm] => H+ [cytosol] + L-Arginine [periplasm]
   Genes: argO [b2923]
   MetaNetX MNXR95954

179. Arginine/ornithine antiporter (periplasm) (reversible)
   L-Arginine [cytosol] + Ornithine [periplasm] => Ornithine [cytosol] + L-Arginine [periplasm]
   Genes: ydgI [b1605]
   MetaNetX MNXR95946

180. Putrescine/ornithine antiporter (periplasm)
   Putrescine [periplasm] + Ornithine [cytosol] => Ornithine [periplasm] + Putrescine [cytosol]
   Genes: potE [b0692]
   MetaNetX MNXR103336

181. Putrescine/ornithine antiporter (periplasm) (reversible)
   Ornithine [periplasm] + Putrescine [cytosol] => Putrescine [periplasm] + Ornithine [cytosol]
   Genes: potE [b0692]
   MetaNetX MNXR103336

182. Putrescine transport in via proton symport
   Putrescine [periplasm] + H+ [periplasm] => H+ [cytosol] + Putrescine [cytosol]
   Genes: puuP [b1296] or potE [b0692] or plaP [b2014]
   MetaNetX MNXR103340

183. L-asparagine reversible transport via proton symport (periplasm)
   H+ [periplasm] + L-Asparagine [periplasm] => H+ [cytosol] + L-Asparagine [cytosol]
   Genes: ansP [b1453]
   MetaNetX MNXR96066

184. L-asparagine reversible transport via proton symport (periplasm) (reversible)
   H+ [cytosol] + L-Asparagine [cytosol] => H+ [periplasm] + L-Asparagine [periplasm]
   Genes: ansP [b1453]
   MetaNetX MNXR96066

185. D-galactarte transport via proton symport, reversible (periplasm)
   H+ [periplasm] + D-Galactarate [periplasm] => H+ [cytosol] + D-Galactarate [cytosol]
   Genes: gudP [b2789] or garP [b3127]
   MetaNetX MNXR99962

186. D-galactarte transport via proton symport, reversible (periplasm) (reversible)
   H+ [cytosol] + D-Galactarate [cytosol] => H+ [periplasm] + D-Galactarate [periplasm]
   Genes: gudP [b2789] or garP [b3127]
   MetaNetX MNXR99962

187. 4-aminobutyrate transport in via proton symport (periplasm)
   H+ [periplasm] + 4-Aminobutanoate [periplasm] => H+ [cytosol] + 4-Aminobutanoate [cytosol]
   Genes: gabP [b2663]
   MetaNetX MNXR94994

188. 4-aminobutyrate/glutamate antiport (periplasm)
   4-Aminobutanoate [cytosol] + L-Glutamate [periplasm] => 4-Aminobutanoate [periplasm] + L-Glutamate [cytosol]
   Genes: gadC [b1492]
   MetaNetX MNXR100276

189. 4-aminobutyrate/glutamate antiport (periplasm) (reversible)
   4-Aminobutanoate [periplasm] + L-Glutamate [cytosol] => 4-Aminobutanoate [cytosol] + L-Glutamate [periplasm]
   Genes: gadC [b1492]
   MetaNetX MNXR100276

190. L-glutamate transport via proton symport, reversible (periplasm)
   H+ [periplasm] + L-Glutamate [periplasm] => H+ [cytosol] + L-Glutamate [cytosol]
   Genes: gltP [b4077]
   MetaNetX MNXR100300

191. L-glutamate transport via proton symport, reversible (periplasm) (reversible)
   H+ [cytosol] + L-Glutamate [cytosol] => H+ [periplasm] + L-Glutamate [periplasm]
   Genes: gltP [b4077]
   MetaNetX MNXR100300

192. Na+/glutamate symport (periplasm)
   Sodium [periplasm] + L-Glutamate [periplasm] => L-Glutamate [cytosol] + Sodium [cytosol]
   Genes: gltS [b3653]
   MetaNetX MNXR100285

193. Acetaldehyde reversible transport (periplasm)
   Acetaldehyde [periplasm] => Acetaldehyde [cytosol]
   Genes: none (spontaneous)
   MetaNetX MNXR95212

194. Acetaldehyde reversible transport (periplasm) (reversible)
   Acetaldehyde [cytosol] => Acetaldehyde [periplasm]
   Genes: none (spontaneous)
   MetaNetX MNXR95212

195. Acetate reversible transport via proton symport (periplasm)
   H+ [periplasm] + Acetate [periplasm] => H+ [cytosol] + Acetate [cytosol]
   Genes: satP [b0010]
   MetaNetX MNXR95429

196. Acetate reversible transport via proton symport (periplasm) (reversible)
   H+ [cytosol] + Acetate [cytosol] => H+ [periplasm] + Acetate [periplasm]
   Genes: satP [b0010]
   MetaNetX MNXR95429

197. Na+/Acetate symport (periplasm)
   Sodium [periplasm] + Acetate [periplasm] => Acetate [cytosol] + Sodium [cytosol]
   Genes: actP [b4067]
   MetaNetX MNXR95430

198. Adenine transport via proton symport (reversible) (periplasm)
   H+ [periplasm] + Adenine [periplasm] => H+ [cytosol] + Adenine [cytosol]
   Genes: adeP [b3714] or xanP [b3654] or adeQ [b3664]
   MetaNetX MNXR95446

199. Adenine transport via proton symport (reversible) (periplasm) (reversible)
   H+ [cytosol] + Adenine [cytosol] => H+ [periplasm] + Adenine [periplasm]
   Genes: adeP [b3714] or xanP [b3654] or adeQ [b3664]
   MetaNetX MNXR95446

200. Adenosine transport in via proton symport (periplasm)
   H+ [periplasm] + Adenosine [periplasm] => H+ [cytosol] + Adenosine [cytosol]
   Genes: nupG [b2964] or nupC [b2393]
   MetaNetX MNXR95461

201. (reversible)
   H+ [cytosol] + Adenosine [cytosol] => H+ [periplasm] + Adenosine [periplasm]
   Genes: xapB [b2406]
   MetaNetX MNXR95461

202. L-alanine transport via ABC system (periplasm)
   ATP [cytosol] + H2O [cytosol] + L-Alanine [periplasm] => H+ [cytosol] + ADP [cytosol] + Phosphate [cytosol] + L-Alanine [cytosol]
   Genes: livJ [b3460] and livM [b3456] and livF [b3454] and livG [b3455] and livH [b3457]
   MetaNetX MNXR95703

203. L-alanine export via facilited diffusion
   L-Alanine [cytosol] => L-Alanine [periplasm]
   Genes: alaE [b2670]

204. L-alanine transport in via sodium symport (periplasm)
   Sodium [periplasm] + L-Alanine [periplasm] => L-Alanine [cytosol] + Sodium [cytosol]
   Genes: yaaJ [b0007]
   MetaNetX MNXR95692

205. L-alanine transport in via proton symport (periplasm)
   H+ [periplasm] + L-Alanine [periplasm] => H+ [cytosol] + L-Alanine [cytosol]
   Genes: cycA [b4208] or dtpC [b4130]
   MetaNetX MNXR95704

206. Allantoin transport in via proton symport (periplasm)
   H+ [periplasm] + Allantoin [periplasm] => H+ [cytosol] + Allantoin [cytosol]
   Genes: allW [b0511]
   MetaNetX MNXR95770

207. Allantoin transport in via proton symport (periplasm) (reversible)
   H+ [cytosol] + Allantoin [cytosol] => H+ [periplasm] + Allantoin [periplasm]
   Genes: allW [b0511]
   MetaNetX MNXR95770

208. Guanine transport via diffusion (periplasm)
   Guanine [periplasm] => Guanine [cytosol]
   Genes: ghxQ [b4464] or ghxP [b4064]
   MetaNetX MNXR100465

209. Guanine transport via diffusion (periplasm) (reversible)
   Guanine [cytosol] => Guanine [periplasm]
   Genes: ghxQ [b4464] or ghxP [b4064]
   MetaNetX MNXR100465

210. Guanine transport in via proton symport (periplasm)
   H+ [periplasm] + Guanine [periplasm] => H+ [cytosol] + Guanine [cytosol]
   Genes: xanP [b3654]
   MetaNetX MNXR100466

211. Hypoxanthine transport (periplasm)
   Hypoxanthine [periplasm] => Hypoxanthine [cytosol]
   Genes: ghxP [b4064] or ghxQ [b4464]
   MetaNetX MNXR100749

212. Hypoxanthine transport (periplasm) (reversible)
   Hypoxanthine [cytosol] => Hypoxanthine [periplasm]
   Genes: ghxP [b4064] or ghxQ [b4464]
   MetaNetX MNXR100749

213. Carnitine/butyrobetaine antiporter (periplasm)
   Gamma-butyrobetaine [cytosol] + L-Carnitine [periplasm] => Gamma-butyrobetaine [periplasm] + L-Carnitine [cytosol]
   Genes: caiT [b0040]
   MetaNetX MNXR96908

214. L-carnitine outward transport (H+ antiport) (reversible)
   H+ [cytosol] + L-Carnitine [cytosol] => H+ [periplasm] + L-Carnitine [periplasm]
   Genes: proP [b4111]
   MetaNetX MNXR96907

215. L-carnitine/D-carnitine antiporter (periplasm)
   L-Carnitine [periplasm] + D-Carnitine [cytosol] => D-Carnitine [periplasm] + L-Carnitine [cytosol]
   Genes: caiT [b0040]
   MetaNetX MNXR96909

216. D-carnitine outward transport (H+ antiport)
   H+ [periplasm] + D-Carnitine [periplasm] => H+ [cytosol] + D-Carnitine [cytosol]
   Genes: proP [b4111]
   MetaNetX MNXR96903

217. D-carnitine outward transport (H+ antiport) (reversible)
   H+ [cytosol] + D-Carnitine [cytosol] => H+ [periplasm] + D-Carnitine [periplasm]
   Genes: proP [b4111]
   MetaNetX MNXR96903

218. L-carnitine outward transport (H+ antiport)
   H+ [periplasm] + L-Carnitine [periplasm] => H+ [cytosol] + L-Carnitine [cytosol]
   Genes: proP [b4111]
   MetaNetX MNXR96907

219. L-fucose transport via proton symport (periplasm)
   H+ [periplasm] + L-Fucose [periplasm] => H+ [cytosol] + L-Fucose [cytosol]
   Genes: fucP [b2801]
   MetaNetX MNXR99703

220. L-fucose transport via proton symport (periplasm) (reversible)
   H+ [cytosol] + L-Fucose [cytosol] => H+ [periplasm] + L-Fucose [periplasm]
   Genes: fucP [b2801]
   MetaNetX MNXR99703

221. Cytidine transport in via proton symport (periplasm)
   H+ [periplasm] + Cytidine [periplasm] => H+ [cytosol] + Cytidine [cytosol]
   Genes: nupC [b2393] or nupG [b2964]
   MetaNetX MNXR97044

222. (reversible)
   H+ [cytosol] + Cytidine [cytosol] => H+ [periplasm] + Cytidine [periplasm]
   Genes: xapB [b2406]
   MetaNetX MNXR97044

223. 2-dehydro-3-deoxy-D-gluconate transport via proton symport, reversible (periplasm)
   H+ [periplasm] + 2-Dehydro-3-deoxy-D-gluconate [periplasm] => H+ [cytosol] + 2-Dehydro-3-deoxy-D-gluconate [cytosol]
   Genes: kdgT [b3909]
   MetaNetX MNXR97214

224. 2-dehydro-3-deoxy-D-gluconate transport via proton symport, reversible (periplasm) (reversible)
   H+ [cytosol] + 2-Dehydro-3-deoxy-D-gluconate [cytosol] => H+ [periplasm] + 2-Dehydro-3-deoxy-D-gluconate [periplasm]
   Genes: kdgT [b3909]
   MetaNetX MNXR97214

225. Butyrate transport via proton symport, reversible (periplasm)
   H+ [periplasm] + Butyrate (n-C4:0) [periplasm] => H+ [cytosol] + Butyrate (n-C4:0) [cytosol]
   Genes: atoE [b2223]
   MetaNetX MNXR96353

226. Butyrate transport via proton symport, reversible (periplasm) (reversible)
   H+ [cytosol] + Butyrate (n-C4:0) [cytosol] => H+ [periplasm] + Butyrate (n-C4:0) [periplasm]
   Genes: atoE [b2223]
   MetaNetX MNXR96353

227. Lysine/Cadaverine antiporter (periplasm)
   H+ [periplasm] + 1,5-Diaminopentane [cytosol] + L-Lysine [periplasm] => H+ [cytosol] + 1,5-Diaminopentane [periplasm] + L-Lysine [cytosol]
   Genes: cadB [b4132]
   MetaNetX MNXR96445

228. L-lysine transport out via proton antiport (cytoplasm to periplasm)
   H+ [periplasm] + L-Lysine [cytosol] => H+ [cytosol] + L-Lysine [periplasm]
   Genes: argO [b2923] or lysO [b0874]
   MetaNetX MNXR101267

229. L-lysine transport in via proton symport (periplasm)
   H+ [periplasm] + L-Lysine [periplasm] => H+ [cytosol] + L-Lysine [cytosol]
   Genes: lysP [b2156]
   MetaNetX MNXR101266

230. Formate transport via diffusion (cytoplasm to periplasm)
   Formate [cytosol] => Formate [periplasm]
   Genes: focA [b0904] or focB [b2492]
   MetaNetX MNXR99620

231. Formate transport via proton symport (uptake only, periplasm)
   H+ [periplasm] + Formate [periplasm] => H+ [cytosol] + Formate [cytosol]
   Genes: focA [b0904] or focB [b2492]
   MetaNetX MNXR99621

232. Cronobetaine outward transport (H+ antiport)
   Crotonobetaine [periplasm] + H+ [periplasm] => H+ [cytosol] + Crotonobetaine [cytosol]
   Genes: proP [b4111]
   MetaNetX MNXR96939

233. Cronobetaine outward transport (H+ antiport) (reversible)
   H+ [cytosol] + Crotonobetaine [cytosol] => Crotonobetaine [periplasm] + H+ [periplasm]
   Genes: proP [b4111]
   MetaNetX MNXR96939

234. Phenylacetaldehyde reversible transport via proton symport (periplasm)
   H+ [periplasm] + Phenylacetaldehyde [periplasm] => H+ [cytosol] + Phenylacetaldehyde [cytosol]
   MetaNetX MNXR102313

235. Phenylacetaldehyde reversible transport via proton symport (periplasm) (reversible)
   H+ [cytosol] + Phenylacetaldehyde [cytosol] => H+ [periplasm] + Phenylacetaldehyde [periplasm]
   MetaNetX MNXR102313

236. Formaldehyde transport via diffusion (periplasm)
   Formaldehyde [periplasm] => Formaldehyde [cytosol]
   Genes: none (spontaneous)
   MetaNetX MNXR99238

237. Formaldehyde transport via diffusion (periplasm) (reversible)
   Formaldehyde [cytosol] => Formaldehyde [periplasm]
   Genes: none (spontaneous)
   MetaNetX MNXR99238

238. L-idonate transport via proton symport, reversible (periplasm), EC 3.6.3
   H+ [periplasm] + L-Idonate [periplasm] => H+ [cytosol] + L-Idonate [cytosol]
   Genes: idnT [b4265]
   MetaNetX MNXR100803

239. L-idonate transport via proton symport, reversible (periplasm) (reversible), EC 3.6.3
   H+ [cytosol] + L-Idonate [cytosol] => H+ [periplasm] + L-Idonate [periplasm]
   Genes: idnT [b4265]
   MetaNetX MNXR100803

240. L-isoleucine transport via ABC system (periplasm)
   ATP [cytosol] + L-Isoleucine [periplasm] + H2O [cytosol] => H+ [cytosol] + ADP [cytosol] + Phosphate [cytosol] + L-Isoleucine [cytosol]
   Genes: livH [b3457] and livG [b3455] and livM [b3456] and livJ [b3460] and livF [b3454]
   MetaNetX MNXR100821

241. L-isoleucine transport out via proton antiport (periplasm)
   H+ [periplasm] + L-Isoleucine [cytosol] => H+ [cytosol] + L-Isoleucine [periplasm]
   Genes: yjeH [b4141]

242. L-isoleucine reversible transport via proton symport (periplasm)
   H+ [periplasm] + L-Isoleucine [periplasm] => H+ [cytosol] + L-Isoleucine [cytosol]
   Genes: brnQ [b0401]
   MetaNetX MNXR100822

243. Indole transport via proton symport, irreversible (periplasm)
   H+ [cytosol] + Indole [cytosol] => H+ [periplasm] + Indole [periplasm]
   Genes: acrE [b3265] and acrF [b3266] and tolC [b3035]
   MetaNetX MNXR100835

244. Indole transport via proton symport, reversible (periplasm)
   H+ [periplasm] + Indole [periplasm] => H+ [cytosol] + Indole [cytosol]
   Genes: mtr [b3161]
   MetaNetX MNXR100835

245. Inosine transport in via proton symport (periplasm)
   H+ [periplasm] + Inosine [periplasm] => H+ [cytosol] + Inosine [cytosol]
   Genes: xapB [b2406] or nupG [b2964] or nupC [b2393]
   MetaNetX MNXR100850

246. Inosine transport out via proton antiport (perisplasm)
   H+ [periplasm] + Inosine [cytosol] => H+ [cytosol] + Inosine [periplasm]
   Genes: nepI [b3662]

247. L-leucine transport via ABC system (periplasm)
   ATP [cytosol] + H2O [cytosol] + L-Leucine [periplasm] => H+ [cytosol] + ADP [cytosol] + Phosphate [cytosol] + L-Leucine [cytosol]
   Genes: (livF [b3454] and livJ [b3460] and livG [b3455] and livH [b3457] and livM [b3456]) or (livH [b3457] and livM [b3456] and livK [b3458] and livG [b3455] and livF [b3454])
   MetaNetX MNXR101054

248. L-leucine transport out via proton antiport (periplasm)
   H+ [periplasm] + L-Leucine [cytosol] => H+ [cytosol] + L-Leucine [periplasm]
   Genes: leuE [b1798] or yjeH [b4141]

249. L-leucine reversible transport via proton symport (periplasm)
   H+ [periplasm] + L-Leucine [periplasm] => H+ [cytosol] + L-Leucine [cytosol]
   Genes: brnQ [b0401]
   MetaNetX MNXR101055

250. L-lactate reversible transport via proton symport (periplasm)
   H+ [periplasm] + L-Lactate [periplasm] => H+ [cytosol] + L-Lactate [cytosol]
   Genes: lldP [b3603] or glcA [b2975]
   MetaNetX MNXR101277

251. L-lactate reversible transport via proton symport (periplasm) (reversible)
   H+ [cytosol] + L-Lactate [cytosol] => H+ [periplasm] + L-Lactate [periplasm]
   Genes: lldP [b3603] or glcA [b2975]
   MetaNetX MNXR101277

252. Melibiose transport in via symport (periplasm)
   H+ [periplasm] + Melibiose C12H22O11 [periplasm] => H+ [cytosol] + Melibiose C12H22O11 [cytosol]
   Genes: melB [b4120] or lacY [b0343]
   MetaNetX MNXR101460

253. Melibiose transport in via antiport (periplasm)
   H+ [periplasm] + Melibiose C12H22O11 [cytosol] => H+ [cytosol] + Melibiose C12H22O11 [periplasm]
   Genes: ydeA [b1528]
   MetaNetX MNXR101461

254. L-serine via sodium symport (periplasm)
   Sodium [periplasm] + L-Serine [periplasm] => L-Serine [cytosol] + Sodium [cytosol]
   Genes: sstT [b3089]
   MetaNetX MNXR104346

255. L-serine export via facilitated transport
   L-Serine [cytosol] => L-Serine [periplasm]
   Genes: eamA [b1533]

256. L-serine reversible transport via proton symport (periplasm)
   H+ [periplasm] + L-Serine [periplasm] => H+ [cytosol] + L-Serine [cytosol]
   Genes: sdaC [b2796] or tdcC [b3116]
   MetaNetX MNXR104352

257. L-proline reversible transport via proton symport (periplasm)
   H+ [periplasm] + L-Proline [periplasm] => H+ [cytosol] + L-Proline [cytosol]
   Genes: proP [b4111] or proY [b0402]
   MetaNetX MNXR103211

258. L-proline reversible transport via proton symport (periplasm) (reversible)
   H+ [cytosol] + L-Proline [cytosol] => H+ [periplasm] + L-Proline [periplasm]
   Genes: proP [b4111] or proY [b0402]
   MetaNetX MNXR103211

259. Na+/Proline-L symporter (periplasm)
   Sodium [periplasm] + L-Proline [periplasm] => L-Proline [cytosol] + Sodium [cytosol]
   Genes: putP [b1015]
   MetaNetX MNXR103197

260. Glyceraldehyde facilitated diffusion (periplasm)
   D-Glyceraldehyde [periplasm] => D-Glyceraldehyde [cytosol]
   Genes: glpF [b3927]
   MetaNetX MNXR100311

261. Glyceraldehyde facilitated diffusion (periplasm) (reversible)
   D-Glyceraldehyde [cytosol] => D-Glyceraldehyde [periplasm]
   Genes: glpF [b3927]
   MetaNetX MNXR100311

262. Lactose transport via proton aniport (periplasm)
   Lactose C12H22O11 [cytosol] + H+ [periplasm] => H+ [cytosol] + Lactose C12H22O11 [periplasm]
   Genes: setB [b2170] or ydeA [b1528] or setA [b0070]
   MetaNetX MNXR101026

263. Lactose transport via proton symport (periplasm)
   H+ [periplasm] + Lactose C12H22O11 [periplasm] => H+ [cytosol] + Lactose C12H22O11 [cytosol]
   Genes: lacY [b0343]
   MetaNetX MNXR101025

264. D-fructuronate transport via proton symport, reversible (periplasm)
   H+ [periplasm] + D-Fructuronate [periplasm] => H+ [cytosol] + D-Fructuronate [cytosol]
   Genes: gntP [b4321]
   MetaNetX MNXR99658

265. D-fructuronate transport via proton symport, reversible (periplasm) (reversible)
   H+ [cytosol] + D-Fructuronate [cytosol] => H+ [periplasm] + D-Fructuronate [periplasm]
   Genes: gntP [b4321]
   MetaNetX MNXR99658

266. D-glycerate transport via proton symport, reversible (periplasm)
   H+ [periplasm] + (R)-Glycerate [periplasm] => H+ [cytosol] + (R)-Glycerate [cytosol]
   Genes: garP [b3127] or gudP [b2789]
   MetaNetX MNXR100322

267. D-glycerate transport via proton symport, reversible (periplasm) (reversible)
   H+ [cytosol] + (R)-Glycerate [cytosol] => H+ [periplasm] + (R)-Glycerate [periplasm]
   Genes: garP [b3127] or gudP [b2789]
   MetaNetX MNXR100322

268. Glycolate transport via sodium symport (periplasm)
   Sodium [periplasm] + Glycolate C2H3O3 [periplasm] => Glycolate C2H3O3 [cytosol] + Sodium [cytosol]
   Genes: actP [b4067]
   MetaNetX MNXR100335

269. Glycolate transport via proton symport, reversible (periplasm) (reversible)
   H+ [cytosol] + Glycolate C2H3O3 [cytosol] => H+ [periplasm] + Glycolate C2H3O3 [periplasm]
   Genes: lldP [b3603] or glcA [b2975]
   MetaNetX MNXR100334

270. Glycolate transport via proton symport, reversible (periplasm)
   H+ [periplasm] + Glycolate C2H3O3 [periplasm] => H+ [cytosol] + Glycolate C2H3O3 [cytosol]
   Genes: lldP [b3603] or glcA [b2975]
   MetaNetX MNXR100334

271. Glycerol transport via channel (periplasm)
   Glycerol [cytosol] => Glycerol [periplasm]
   Genes: glpF [b3927] (can also be spontaneous)
   MetaNetX MNXR100343

272. Glycerol transport via channel (periplasm) (reversible)
   Glycerol [periplasm] => Glycerol [cytosol]
   Genes: glpF [b3927] (can also be spontaneous)
   MetaNetX MNXR100343

273. 3-hydroxycinnamic acid transport via proton symport, reversible (periplasm)
   H+ [periplasm] + 3-hydroxycinnamic acid [periplasm] => H+ [cytosol] + 3-hydroxycinnamic acid [cytosol]
   Genes: mhpT [b0353]
   MetaNetX MNXR100570

274. 3-hydroxycinnamic acid transport via proton symport, reversible (periplasm) (reversible)
   H+ [cytosol] + 3-hydroxycinnamic acid [cytosol] => H+ [periplasm] + 3-hydroxycinnamic acid [periplasm]
   Genes: mhpT [b0353]
   MetaNetX MNXR100570

275. L-histidine reversible transport via proton symport (periplasm)
   H+ [periplasm] + L-Histidine [periplasm] => H+ [cytosol] + L-Histidine [cytosol]
   Genes: aroP [b0112]
   MetaNetX MNXR100645

276. L-histidine reversible transport via proton symport (periplasm) (reversible)
   H+ [cytosol] + L-Histidine [cytosol] => H+ [periplasm] + L-Histidine [periplasm]
   Genes: aroP [b0112]
   MetaNetX MNXR100645

277. D-galacturonate transport via proton symport, reversible (periplasm)
   H+ [periplasm] + D-Galacturonate [periplasm] => H+ [cytosol] + D-Galacturonate [cytosol]
   Genes: exuT [b3093]
   MetaNetX MNXR100020

278. D-galacturonate transport via proton symport, reversible (periplasm) (reversible)
   H+ [cytosol] + D-Galacturonate [cytosol] => H+ [periplasm] + D-Galacturonate [periplasm]
   Genes: exuT [b3093]
   MetaNetX MNXR100020

279. D-gluconate transport via proton symport, reversible (periplasm)
   H+ [periplasm] + D-Gluconate [periplasm] => H+ [cytosol] + D-Gluconate [cytosol]
   Genes: gntT [b3415] or gntP [b4321] or gntU [b4476] or idnT [b4265]
   MetaNetX MNXR100209

280. D-gluconate transport via proton symport, reversible (periplasm) (reversible)
   H+ [cytosol] + D-Gluconate [cytosol] => H+ [periplasm] + D-Gluconate [periplasm]
   Genes: gntT [b3415] or gntP [b4321] or gntU [b4476] or idnT [b4265]
   MetaNetX MNXR100209

281. D-glucarate transport via proton symport, reversible (periplasm)
   H+ [periplasm] + D-Glucarate [periplasm] => H+ [cytosol] + D-Glucarate [cytosol]
   Genes: garP [b3127] or gudP [b2789]
   MetaNetX MNXR100221

282. D-glucarate transport via proton symport, reversible (periplasm) (reversible)
   H+ [cytosol] + D-Glucarate [cytosol] => H+ [periplasm] + D-Glucarate [periplasm]
   Genes: garP [b3127] or gudP [b2789]
   MetaNetX MNXR100221

283. D-glucuronate transport via proton symport, reversible (periplasm)
   H+ [periplasm] + D-Glucuronate [periplasm] => H+ [cytosol] + D-Glucuronate [cytosol]
   Genes: kdgT [b3909] or exuT [b3093]
   MetaNetX MNXR100234

284. D-glucuronate transport via proton symport, reversible (periplasm) (reversible)
   H+ [cytosol] + D-Glucuronate [cytosol] => H+ [periplasm] + D-Glucuronate [periplasm]
   Genes: kdgT [b3909] or exuT [b3093]
   MetaNetX MNXR100234

285. Urea transport via facilitate diffusion (periplasm)
   Urea CH4N2O [periplasm] => Urea CH4N2O [cytosol]
   Genes: glpF [b3927]
   MetaNetX MNXR105156

286. Urea transport via facilitate diffusion (periplasm) (reversible)
   Urea CH4N2O [cytosol] => Urea CH4N2O [periplasm]
   Genes: glpF [b3927]
   MetaNetX MNXR105156

287. 3-phenylpropionate transport via proton symport, reversible (periplasm)
   Phenylpropanoate [periplasm] + H+ [periplasm] => H+ [cytosol] + Phenylpropanoate [cytosol]
   Genes: hcaT [b2536]
   MetaNetX MNXR103135

288. 3-phenylpropionate transport via proton symport, reversible (periplasm) (reversible)
   H+ [cytosol] + Phenylpropanoate [cytosol] => Phenylpropanoate [periplasm] + H+ [periplasm]
   Genes: hcaT [b2536]
   MetaNetX MNXR103135

289. 3-(3-hydroxyphenyl)propionate transport via proton symport, reversible (periplasm)
   H+ [periplasm] + 3-(3-hydroxy-phenyl)propionate [periplasm] => H+ [cytosol] + 3-(3-hydroxy-phenyl)propionate [cytosol]
   Genes: mhpT [b0353]
   MetaNetX MNXR100696

290. 3-(3-hydroxyphenyl)propionate transport via proton symport, reversible (periplasm) (reversible)
   H+ [cytosol] + 3-(3-hydroxy-phenyl)propionate [cytosol] => H+ [periplasm] + 3-(3-hydroxy-phenyl)propionate [periplasm]
   Genes: mhpT [b0353]
   MetaNetX MNXR100696

291. Manganese (Mn+2) transport in via proton symport (periplasm)
   H+ [periplasm] + Manganese [periplasm] => H+ [cytosol] + Manganese [cytosol]
   Genes: mntH [b2392]
   MetaNetX MNXR101681

292. Manganese transport in via permease (no H+)
   Manganese [cytosol] => Manganese [periplasm]
   Genes: mntP [b1821]

293. Uracil transport in via proton symport (periplasm)
   H+ [periplasm] + Uracil [periplasm] => H+ [cytosol] + Uracil [cytosol]
   Genes: uraA [b2497] or rutG [b1006]
   MetaNetX MNXR105148

294. Uracil export via facillitated diffusion (periplasm)
   Uracil [cytosol] => Uracil [periplasm]

295. Hexanoate transport via proton symport, reversible (periplasm)
   H+ [periplasm] + Hexanoate (n-C6:0) [periplasm] => H+ [cytosol] + Hexanoate (n-C6:0) [cytosol]
   Genes: atoE [b2223]
   MetaNetX MNXR100622

296. Hexanoate transport via proton symport, reversible (periplasm) (reversible)
   H+ [cytosol] + Hexanoate (n-C6:0) [cytosol] => H+ [periplasm] + Hexanoate (n-C6:0) [periplasm]
   Genes: atoE [b2223]
   MetaNetX MNXR100622

297. Guanosine transport in via proton symport (periplasm)
   H+ [periplasm] + Guanosine [periplasm] => H+ [cytosol] + Guanosine [cytosol]
   Genes: nupG [b2964]
   MetaNetX MNXR100434

298. Guanosine transport out via proton antiport (periplasm)
   H+ [periplasm] + Guanosine [cytosol] => H+ [cytosol] + Guanosine [periplasm]
   Genes: nepI [b3662]

299. D-lactate transport via proton symport (periplasm)
   H+ [periplasm] + D-Lactate [periplasm] => H+ [cytosol] + D-Lactate [cytosol]
   Genes: lldP [b3603] or glcA [b2975]
   MetaNetX MNXR97838

300. D-lactate transport via proton symport (periplasm) (reversible)
   H+ [cytosol] + D-Lactate [cytosol] => H+ [periplasm] + D-Lactate [periplasm]
   Genes: lldP [b3603] or glcA [b2975]
   MetaNetX MNXR97838

301. (S)-Propane-1,2-diol facilitated transport (periplasm)
   (S)-Propane-1,2-diol [periplasm] => (S)-Propane-1,2-diol [cytosol]
   MetaNetX MNXR94684

302. (S)-Propane-1,2-diol facilitated transport (periplasm) (reversible)
   (S)-Propane-1,2-diol [cytosol] => (S)-Propane-1,2-diol [periplasm]
   MetaNetX MNXR94684

303. Hydrogen transport diffusion (periplasm)
   Hydrogen [periplasm] => Hydrogen [cytosol]
   Genes: none (spontaneous)
   MetaNetX MNXR100495

304. Hydrogen transport diffusion (periplasm) (reversible)
   Hydrogen [cytosol] => Hydrogen [periplasm]
   Genes: none (spontaneous)
   MetaNetX MNXR100495

305. L-phenylalanine reversible transport via proton symport (periplasm)
   H+ [periplasm] + L-Phenylalanine [periplasm] => H+ [cytosol] + L-Phenylalanine [cytosol]
   Genes: pheP [b0576] or aroP [b0112]
   MetaNetX MNXR102635

306. L-phenylalanine transport out (periplasm)
   L-Phenylalanine [cytosol] => L-Phenylalanine [periplasm]
   Genes: yddG [b1473]

307. L-phenylalanine reversible transport via proton symport (periplasm) (reversible)
   H+ [cytosol] + L-Phenylalanine [cytosol] => H+ [periplasm] + L-Phenylalanine [periplasm]
   Genes: pheP [b0576] or aroP [b0112]
   MetaNetX MNXR102635

308. (R)-Propane-1,2-diol facilitated transport (periplasm)
   (R)-Propane-1,2-diol [periplasm] => (R)-Propane-1,2-diol [cytosol]
   MetaNetX MNXR94683

309. (R)-Propane-1,2-diol facilitated transport (periplasm) (reversible)
   (R)-Propane-1,2-diol [cytosol] => (R)-Propane-1,2-diol [periplasm]
   MetaNetX MNXR94683

310. Propanal transport via channel (periplasm)
   Propanal [cytosol] => Propanal [periplasm]
   MetaNetX MNXR103071

311. Propanal transport via channel (periplasm) (reversible)
   Propanal [periplasm] => Propanal [cytosol]
   MetaNetX MNXR103071

312. Glycine betaine transport via proton symport (periplasm)
   H+ [periplasm] + Glycine betaine [periplasm] => H+ [cytosol] + Glycine betaine [cytosol]
   Genes: yeaV [b1801] or proP [b4111]
   MetaNetX MNXR100315

313. Glycine betaine transport via proton antiport (periplasm)
   Glycine betaine [cytosol] + H+ [periplasm] => H+ [cytosol] + Glycine betaine [periplasm]
   Genes: emrE [b0543]

314. Choline transport via proton symport (periplasm)
   H+ [periplasm] + Choline C5H14NO [periplasm] => H+ [cytosol] + Choline C5H14NO [cytosol]
   Genes: betT [b0314] or yeaV [b1801]
   MetaNetX MNXR96692

315. Choline transport via proton antiport (periplasm)
   H+ [periplasm] + Choline C5H14NO [cytosol] => H+ [cytosol] + Choline C5H14NO [periplasm]
   Genes: emrE [b0543]

316. Glycine transport in via sodium symport (periplasm)
   Sodium [periplasm] + Glycine [periplasm] => Glycine [cytosol] + Sodium [cytosol]
   Genes: yaaJ [b0007]
   MetaNetX MNXR100351

317. Glycine transport via facillitated diffusion
   Glycine [cytosol] => Glycine [periplasm]
   Genes: glpF [b3927]

318. Glycine transport in via proton symport (periplasm)
   H+ [periplasm] + Glycine [periplasm] => H+ [cytosol] + Glycine [cytosol]
   Genes: yeaV [b1801] or cycA [b4208]
   MetaNetX MNXR100368

319. Glycine transport via facillitated diffusion (reversible)
   Glycine [periplasm] => Glycine [cytosol]
   Genes: glpF [b3927]

320. 5-Dehydro-D-gluconate transport via proton symport, reversible (periplasm)
   H+ [periplasm] + 5-Dehydro-D-gluconate [periplasm] => H+ [cytosol] + 5-Dehydro-D-gluconate [cytosol]
   Genes: idnT [b4265]
   MetaNetX MNXR95066

321. 5-Dehydro-D-gluconate transport via proton symport, reversible (periplasm) (reversible)
   H+ [cytosol] + 5-Dehydro-D-gluconate [cytosol] => H+ [periplasm] + 5-Dehydro-D-gluconate [periplasm]
   Genes: idnT [b4265]
   MetaNetX MNXR95066

322. Ethanol reversible transport via diffusion (periplasm)
   Ethanol [periplasm] => Ethanol [cytosol]
   Genes: none (spontaneous)
   MetaNetX MNXR97980

323. Ethanol reversible transport via diffusion (periplasm) (reversible)
   Ethanol [cytosol] => Ethanol [periplasm]
   Genes: none (spontaneous)
   MetaNetX MNXR97980

324. Methanol reversible transport via diffusion (periplasm)
   Methanol [periplasm] => Methanol [cytosol]
   Genes: none (spontaneous)
   MetaNetX MNXR101464

325. Methanol reversible transport via diffusion (periplasm) (reversible)
   Methanol [cytosol] => Methanol [periplasm]
   Genes: none (spontaneous)
   MetaNetX MNXR101464

326. Dimethyl sulfoxide transport via diffusion (periplasm)
   Dimethyl sulfoxide [periplasm] => Dimethyl sulfoxide [cytosol]
   Genes: none (spontaneous)
   MetaNetX MNXR97533

327. Dimethyl sulfoxide transport via diffusion (periplasm) (reversible)
   Dimethyl sulfoxide [cytosol] => Dimethyl sulfoxide [periplasm]
   Genes: none (spontaneous)
   MetaNetX MNXR97533

328. Quinate transport (periplasm)
   Quinate [periplasm] => Quinate [cytosol]
   MetaNetX MNXR103397

329. Quinate transport (periplasm) (reversible)
   Quinate [cytosol] => Quinate [periplasm]
   MetaNetX MNXR103397

330. D-xylonate reversible tranposrt (periplasm)
   D-Xylonate [periplasm] => D-Xylonate [cytosol]

331. D-xylonate reversible tranposrt (periplasm) (reversible)
   D-Xylonate [cytosol] => D-Xylonate [periplasm]

332. P-aminobenzoyl glutamate:H+ symporter
   H+ [periplasm] + 4-aminobenzoyl-glutamate [periplasm] => H+ [cytosol] + 4-aminobenzoyl-glutamate [cytosol]
   Genes: abgT [b1336]

333. P-aminobenzoyl glutamate:H+ symporter (reversible)
   H+ [cytosol] + 4-aminobenzoyl-glutamate [cytosol] => H+ [periplasm] + 4-aminobenzoyl-glutamate [periplasm]
   Genes: abgT [b1336]